panGardnerella_vaginalis (korem-lab/pymgpipe): Fatty acid synthesis
Organism: Gardnerella vaginalis
102 reactions.

1. 10-methyl-3-oxo-undecanoyl-ACPNADP+ oxidoreductase (3OAR10M11)
   10-methyl-3-oxo-undecanoyl-ACP + H+ + NADPH ⇌ 10-methyl-3-hydroxy-undecanoyl-ACP + NADP+  (cytosol)

2. 12-methyl-3-oxo-tridecanoyl-ACPNADP+ oxidoreductase (3OAR12M13)
   12-methyl-3-oxo-tridecanoyl-ACP + H+ + NADPH ⇌ 12-methyl-3-hydroxy-tridecanoyl-ACP + NADP+  (cytosol)

3. 14-methyl-3-oxo-pentadecanoyl-ACPNADP+ oxidoreductase (3OAR14M15)
   14-methyl-3-oxo-pentadecanoyl-ACP + H+ + NADPH ⇌ 14-methyl-3-hydroxy-pentadecanoyl-ACP + NADP+  (cytosol)

4. 4-methyl-3-oxo-pentanoyl-ACPNADP+ oxidoreductase (3OAR4M5)
   4-methyl-3-oxo-pentanoyl-ACP + H+ + NADPH ⇌ 4-methyl-3-hydroxy-pentanoyl-ACP + NADP+  (cytosol)

5. 6-methyl-3-oxo-heptanoyl-ACPNADP+ oxidoreductase (3OAR6M7)
   6-methyl-3-oxo-heptanoyl-ACP + H+ + NADPH ⇌ 6-methyl-3-hydroxy-heptanoyl-ACP + NADP+  (cytosol)

6. 8-methyl-3-oxo-nonanoyl-ACPNADP+ oxidoreductase (3OAR8M9)
   8-methyl-3-oxo-nonanoyl-ACP + H+ + NADPH ⇌ 8-methyl-3-hydroxy-nonanoyl-ACP + NADP+  (cytosol)

7. Fatty-Acid- Coenzyme A Ligase (Tetradecanoate) (FACOAL140i)
   ATP + CoA + tetradecanoate (n-C14:0) → AMP + Diphosphate + Tetradecanoyl-CoA (n-C14:0CoA)  (cytosol)

8. C160 Fatty Acid Activation (FACOAL160i)
   ATP + CoA + Hexadecanoate (n-C16:0) → AMP + Palmitoyl-CoA (n-C16:0CoA) + Diphosphate  (cytosol)

9. Fatty-Acid- Coenzyme A Ligase (Hexadecenoate) (FACOAL161)
   ATP + CoA + Hexadecenoate (n-C16:1) ⇌ AMP + Hexadecenoyl-CoA (n-C16:1CoA) + Diphosphate  (cytosol)

10. C180 Fatty Acid Activation (FACOAL180i)
   ATP + CoA + octadecanoate (n-C18:0) → AMP + Diphosphate + Stearoyl-CoA (n-C18:0CoA)  (cytosol)

11. C181 Fatty Acid Activation (FACOAL181i)
   ATP + CoA + octadecenoate (n-C18:1) → AMP + Octadecenoyl-CoA (n-C18:1CoA) + Diphosphate  (cytosol)

12. fatty-acid--CoA ligase (ANTEISO15) (FACOALAI15)
   ATP + CoA + Fatty acid (Anteiso-C15:0) ⇌ fa4coa,Anteiso-C15:0 CoA Anteisopentadecanoyl-CoA + AMP + Diphosphate  (cytosol)

13. fatty-acid--CoA ligase (ANTEISO17) (FACOALAI17)
   ATP + CoA + Fatty acid (Anteiso-C17:0) ⇌ fa12coa,Anteiso-C17:0 CoA Anteisoheptadecanoyl-CoA + AMP + Diphosphate  (cytosol)

14. fatty-acid--CoA ligase (ISO14) (FACOALI14)
   ATP + CoA + Fatty acid (Iso-C14:0) ⇌ AMP + fa1coa,Iso-C14:0 CoA Isotetradecanoyl-CoA + Diphosphate  (cytosol)

15. fatty-acid--CoA ligase (ISO15) (FACOALI15)
   ATP + CoA + Fatty acid (Iso-C15:0) ⇌ AMP + fa3coa,Iso-C15:0 CoA Isopentadecanoyl-CoA + Diphosphate  (cytosol)

16. fatty-acid--CoA ligase (ISO16) (FACOALI16)
   ATP + CoA + Fatty acid (iso-C16:0) ⇌ AMP + fa6coa,Iso-C16:0 CoA Isohexadecanoyl-CoA + Diphosphate  (cytosol)

17. fatty-acid--CoA ligase (ISO17) (FACOALI17)
   ATP + CoA + Fatty acid (Iso-C17:0) ⇌ AMP + fa11coa, Iso-C17:0 CoA Isoheptadecanoyl-CoA + Diphosphate  (cytosol)

18. 3-hydroxyacyl-[acyl-carrier-protein] dehydratase (n-C10:0) (3HAD100), EC 2.3.1.-, 2.3.1.85, 2.3.1.86
   (R)-3-Hydroxydecanoyl-[acyl-carrier protein] → H2O + trans-Dec-2-enoyl-[acyl-carrier protein]  (cytosol)

19. enoyl-[acyl-carrier-protein] reductase (NADH) (n-C10:0) (EAR100x), EC 2.3.1.-
   H+ + NADH + trans-Dec-2-enoyl-[acyl-carrier protein] → Decanoyl-ACP (n-C10:0ACP) + NAD+  (cytosol)

20. 3-oxoacyl-[acyl-carrier-protein] synthase (n-C12:0) (3OAS120), EC 2.3.1.86
   Decanoyl-ACP (n-C10:0ACP) + H+ + Malonyl-[acyl-carrier protein] → 3-Oxododecanoyl-[acyl-carrier protein] + acyl carrier protein + CO2  (cytosol)

21. 3-oxoacyl-[acyl-carrier-protein] reductase (n-C12:0) (3OAR120), EC 1.1.1.100, 2.3.1.-, 2.3.1.85
   3-Oxododecanoyl-[acyl-carrier protein] + H+ + NADPH ⇌ (R)-3-Hydroxydodecanoyl-[acyl-carrier protein] + NADP+  (cytosol)

22. 3-hydroxyacyl-[acyl-carrier-protein] dehydratase (n-C12:0) (3HAD120), EC 2.3.1.-, 2.3.1.85, 2.3.1.86
   (R)-3-Hydroxydodecanoyl-[acyl-carrier protein] → H2O + trans-Dodec-2-enoyl-[acyl-carrier protein]  (cytosol)

23. enoyl-[acyl-carrier-protein] reductase (NADH) (n-C12:0) (EAR120x), EC 2.3.1.-
   H+ + NADH + trans-Dodec-2-enoyl-[acyl-carrier protein] → Dodecanoyl-ACP (n-C12:0ACP) + NAD+  (cytosol)

24. 3-oxoacyl-[acyl-carrier-protein] synthase (n-C14:0) (3OAS140), EC 2.3.1.86
   Dodecanoyl-ACP (n-C12:0ACP) + H+ + Malonyl-[acyl-carrier protein] → 3-Oxotetradecanoyl-[acyl-carrier protein] + acyl carrier protein + CO2  (cytosol)

25. 3-oxoacyl-[acyl-carrier-protein] reductase (n-C14:0) (3OAR140), EC 1.1.1.100, 2.3.1.-, 2.3.1.85
   3-Oxotetradecanoyl-[acyl-carrier protein] + H+ + NADPH ⇌ (R)-3-Hydroxytetradecanoyl-[acyl-carrier protein] + NADP+  (cytosol)

26. 3-hydroxyacyl-[acyl-carrier-protein] dehydratase (n-C14:0) (3HAD140), EC 2.3.1.-, 2.3.1.85, 2.3.1.86
   (R)-3-Hydroxytetradecanoyl-[acyl-carrier protein] → H2O + trans-Tetradec-2-enoyl-[acyl-carrier protein]  (cytosol)

27. enoyl-[acyl-carrier-protein] reductase (NADH) (n-C14:0) (EAR140x), EC 2.3.1.-
   H+ + NADH + trans-Tetradec-2-enoyl-[acyl-carrier protein] → Myristoyl-ACP (n-C14:0ACP) + NAD+  (cytosol)

28. 3-oxoacyl-[acyl-carrier-protein] synthase (n-C16:0) (3OAS160), EC 2.3.1.86
   H+ + Malonyl-[acyl-carrier protein] + Myristoyl-ACP (n-C14:0ACP) → 3-Oxohexadecanoyl-[acyl-carrier protein] + acyl carrier protein + CO2  (cytosol)

29. 3-oxoacyl-[acyl-carrier-protein] reductase (n-C16:0) (3OAR160), EC 1.1.1.100, 2.3.1.-, 2.3.1.85
   3-Oxohexadecanoyl-[acyl-carrier protein] + H+ + NADPH ⇌ R-3-hydroxypalmitoyl-[acyl-carrier protein] + NADP+  (cytosol)

30. 3-hydroxyacyl-[acyl-carrier-protein] dehydratase (n-C16:0) (3HAD160), EC 2.3.1.-, 2.3.1.85, 2.3.1.86
   R-3-hydroxypalmitoyl-[acyl-carrier protein] → H2O + trans-Hexadec-2-enoyl-[acyl-carrier protein]  (cytosol)

31. enoyl-[acyl-carrier-protein] reductase (NADH) (n-C16:0) (EAR160x), EC 1.3.1.9
   H+ + NADH + trans-Hexadec-2-enoyl-[acyl-carrier protein] → NAD+ + Palmitoyl-ACP (n-C16:0ACP)  (cytosol)

32. 3-oxoacyl-[acyl-carrier-protein] synthase (n-C18:0) (3OAS180), EC 2.3.1.41
   H+ + Malonyl-[acyl-carrier protein] + Palmitoyl-ACP (n-C16:0ACP) → 3-Oxooctadecanoyl-[acyl-carrier protein] + acyl carrier protein + CO2  (cytosol)

33. 3-oxoacyl-[acyl-carrier-protein] reductase (n-C18:0) (3OAR180), EC 1.1.1.100
   3-Oxooctadecanoyl-[acyl-carrier protein] + H+ + NADPH ⇌ (R)-3-Hydroxyoctadecanoyl-[acyl-carrier protein] + NADP+  (cytosol)

34. 3-hydroxyacyl-[acyl-carrier-protein] dehydratase (n-C18:0) (3HAD180), EC 2.3.1.-, 4.2.1.-, 4.2.1.61
   (R)-3-Hydroxyoctadecanoyl-[acyl-carrier protein] → H2O + trans-octadec-2-enoyl-[acyl-carrier protein]  (cytosol)

35. enoyl-[acyl-carrier-protein] reductase (NADH) (n-C18:0) (EAR180x), EC 1.3.1.9
   H+ + NADH + trans-octadec-2-enoyl-[acyl-carrier protein] → NAD+ + Octadecanoyl-ACP (n-C18:0ACP)  (cytosol)

36. Fatty acid biosynthesis (n-C18:0), reversed (C180SNrev)
   7 acyl carrier protein + 7 CO2 + 8 H2O + 16 NADP+ + Octadecanoyl-ACP (n-C18:0ACP) → Acetoacetyl-ACP + 23 H+ + 7 Malonyl-[acyl-carrier protein] + 16 NADPH  (cytosol)

37. 3-oxoacyl-[acyl-carrier-protein] reductase (n-C4:0) (3OAR40), EC 1.1.1.100
   Acetoacetyl-ACP + H+ + NADPH ⇌ (3R)-3-Hydroxyacyl-[acyl-carrier protein] + NADP+  (cytosol)

38. 3-hydroxyacyl-[acyl-carrier-protein] dehydratase (n-C4:0) (3HAD40), EC 4.2.1.58
   (3R)-3-Hydroxyacyl-[acyl-carrier protein] → But-2-enoyl-[acyl-carrier protein] + H2O  (cytosol)

39. enoyl-[acyl-carrier-protein] reductase (NADH) (n-C4:0) (EAR40x), EC 2.3.1.-
   But-2-enoyl-[acyl-carrier protein] + H+ + NADH → Butyryl-ACP (n-C4:0ACP) + NAD+  (cytosol)

40. 3-oxoacyl-[acyl-carrier-protein] synthase (n-C6:0) (3OAS60), EC 2.3.1.86
   Butyryl-ACP (n-C4:0ACP) + H+ + Malonyl-[acyl-carrier protein] → 3-Oxohexanoyl-[acyl-carrier protein] + acyl carrier protein + CO2  (cytosol)

41. 3-oxoacyl-[acyl-carrier-protein] reductase (n-C6:0) (3OAR60), EC 1.1.1.100, 2.3.1.-, 2.3.1.85
   3-Oxohexanoyl-[acyl-carrier protein] + H+ + NADPH ⇌ (R)-3-Hydroxyhexanoyl-[acyl-carrier protein] + NADP+  (cytosol)

42. 3-hydroxyacyl-[acyl-carrier-protein] dehydratase (n-C6:0) (3HAD60), EC 2.3.1.-, 2.3.1.85, 2.3.1.86
   (R)-3-Hydroxyhexanoyl-[acyl-carrier protein] → H2O + trans-Hex-2-enoyl-[acyl-carrier protein]  (cytosol)

43. enoyl-[acyl-carrier-protein] reductase (NADH) (n-C6:0) (EAR60x), EC 2.3.1.-
   H+ + NADH + trans-Hex-2-enoyl-[acyl-carrier protein] → Hexanoyl-ACP (n-C6:0ACP) + NAD+  (cytosol)

44. 3-oxoacyl-[acyl-carrier-protein] synthase (n-C8:0) (3OAS80), EC 2.3.1.86
   H+ + Hexanoyl-ACP (n-C6:0ACP) + Malonyl-[acyl-carrier protein] → 3-Oxooctanoyl-[acyl-carrier protein] + acyl carrier protein + CO2  (cytosol)

45. 3-oxoacyl-[acyl-carrier-protein] reductase (n-C8:0) (3OAR80), EC 1.1.1.100, 2.3.1.-, 2.3.1.85
   3-Oxooctanoyl-[acyl-carrier protein] + H+ + NADPH ⇌ (R)-3-Hydroxyoctanoyl-[acyl-carrier protein] + NADP+  (cytosol)

46. 3-hydroxyacyl-[acyl-carrier-protein] dehydratase (n-C8:0) (3HAD80), EC 2.3.1.-, 2.3.1.85, 2.3.1.86
   (R)-3-Hydroxyoctanoyl-[acyl-carrier protein] → H2O + trans-Oct-2-enoyl-[acyl-carrier protein]  (cytosol)

47. enoyl-[acyl-carrier-protein] reductase (NADH) (n-C8:0) (EAR80x), EC 2.3.1.-
   H+ + NADH + trans-Oct-2-enoyl-[acyl-carrier protein] → NAD+ + Octanoyl-ACP (n-C8:0ACP)  (cytosol)

48. 3-oxoacyl-[acyl-carrier-protein] synthase (n-C10:0) (3OAS100), EC 2.3.1.86
   H+ + Malonyl-[acyl-carrier protein] + Octanoyl-ACP (n-C8:0ACP) → 3-Oxodecanoyl-[acyl-carrier protein] + acyl carrier protein + CO2  (cytosol)

49. 3-oxoacyl-[acyl-carrier-protein] reductase (n-C10:0) (3OAR100), EC 1.1.1.100, 2.3.1.-, 2.3.1.85
   3-Oxodecanoyl-[acyl-carrier protein] + H+ + NADPH ⇌ (R)-3-Hydroxydecanoyl-[acyl-carrier protein] + NADP+  (cytosol)

50. 10-methyl-dodecanoyl-ACPmalonyl-[acyl-carrier-protein] C-acyltransferase (decarboxylating) (3OAS10M12)
   10-methyl-dodecanoyl-ACP + H+ + Malonyl-[acyl-carrier protein] → 12-methyl-3-oxo-tetra-decanoyl-ACP + acyl carrier protein + CO2  (cytosol)

51. 12-methyl-3-oxo-tetra-decanoyl-ACPNADP+ oxidoreductase (3OAR12M14)
   12-methyl-3-oxo-tetra-decanoyl-ACP + H+ + NADPH ⇌ 12-methyl-3-hydroxy-tetra-decanoyl-ACP + NADP+  (cytosol)

52. 12-methyl-3-hydroxy-tetra-decanoyl-ACP hydro-lyase (3HAD12M14)
   12-methyl-3-hydroxy-tetra-decanoyl-ACP → 12-methyl-trans-tetra-dec-2-enoyl-ACP + H2O  (cytosol)

53. 12mtmrs2eACP[c][e]:nad[c]P+ oxidoreductase (A-specific) (EAR12M14)
   12-methyl-trans-tetra-dec-2-enoyl-ACP + H+ + NADPH → 12-methyl-tetra-decanoyl-ACP + NADP+  (cytosol)

54. 12-methyl-tetra-decanoyl-ACPmalonyl-[acyl-carrier-protein] C-acyltransferase (decarboxylating) (3OAS12M14)
   12-methyl-tetra-decanoyl-ACP + H+ + Malonyl-[acyl-carrier protein] → 14-methyl-3-oxo-hexa-decanoyl-ACP + acyl carrier protein + CO2  (cytosol)

55. 14-methyl-3-oxo-hexa-decanoyl-ACPNADP+ oxidoreductase (3OAR14M16)
   14-methyl-3-oxo-hexa-decanoyl-ACP + H+ + NADPH ⇌ 14-methyl-3-hydroxy-hexa-decanoyl-ACP + NADP+  (cytosol)

56. 14-methyl-3-hydroxy-hexa-decanoyl-ACP hydro-lyase (3HAD14M16)
   14-methyl-3-hydroxy-hexa-decanoyl-ACP → 14-methyl-trans-hexa-dec-2-enoyl-ACP + H2O  (cytosol)

57. 14mtpalm2eACP[c][e]:nad[c]P+ oxidoreductase (A-specific) (EAR14M16)
   14-methyl-trans-hexa-dec-2-enoyl-ACP + H+ + NADPH → 14-methyl-hexa-decanoyl-ACP + NADP+  (cytosol)

58. 12-methyl-trans-tetra-dec-2-enoyl-ACPNAD+ oxidoreductase (A-specific) (EAR12M14x)
   12-methyl-trans-tetra-dec-2-enoyl-ACP + H+ + NADH → 12-methyl-tetra-decanoyl-ACP + NAD+  (cytosol)

59. 11-methyl-dodecanoyl-ACPmalonyl-[acyl-carrier-protein] C-acyltransferase (decarboxylating) (3OAS11M12)
   11-methyl-dodecanoyl-ACP + H+ + Malonyl-[acyl-carrier protein] → 13-methyl-3-oxo-tetra-decanoyl-ACP + acyl carrier protein + CO2  (cytosol)

60. 13-methyl-3-oxo-tetra-decanoyl-ACPNADP+ oxidoreductase (3OAR13M14)
   13-methyl-3-oxo-tetra-decanoyl-ACP + H+ + NADPH ⇌ 13-methyl-3-hydroxy-tetra-decanoyl-ACP + NADP+  (cytosol)

61. 13-methyl-3-hydroxy-tetra-decanoyl-ACP hydro-lyase (3HAD13M14)
   13-methyl-3-hydroxy-tetra-decanoyl-ACP → 13-methyl-trans-tetra-dec-2-enoyl-ACP + H2O  (cytosol)

62. 13mtmrs2eACP[c][e]:nad[c]P+ oxidoreductase (A-specific) (EAR13M14)
   13-methyl-trans-tetra-dec-2-enoyl-ACP + H+ + NADPH → 13-methyl-tetra-decanoyl-ACP + NADP+  (cytosol)

63. 13-methyl-tetra-decanoyl-ACPmalonyl-[acyl-carrier-protein] C-acyltransferase (decarboxylating) (3OAS13M14)
   13-methyl-tetra-decanoyl-ACP + H+ + Malonyl-[acyl-carrier protein] → 15-methyl-3-oxo-hexa-decanoyl-ACP + acyl carrier protein + CO2  (cytosol)

64. 15-methyl-3-oxo-hexa-decanoyl-ACPNADP+ oxidoreductase (3OAR15M16)
   15-methyl-3-oxo-hexa-decanoyl-ACP + H+ + NADPH ⇌ 15-methyl-3-hydroxy-hexa-decanoyl-ACP + NADP+  (cytosol)

65. 15-methyl-3-hydroxy-hexa-decanoyl-ACP hydro-lyase (3HAD15M16)
   15-methyl-3-hydroxy-hexa-decanoyl-ACP → 15-methyl-trans-hexa-dec-2-enoyl-ACP + H2O  (cytosol)

66. 15mtpalm2eACP[c][e]:nad[c]P+ oxidoreductase (A-specific) (EAR15M16)
   15-methyl-trans-hexa-dec-2-enoyl-ACP + H+ + NADPH → 15-methyl-hexa-decanoyl-ACP + NADP+  (cytosol)

67. 13-methyl-trans-tetra-dec-2-enoyl-ACPNAD+ oxidoreductase (A-specific) (EAR13M14x)
   13-methyl-trans-tetra-dec-2-enoyl-ACP + H+ + NADH → 13-methyl-tetra-decanoyl-ACP + NAD+  (cytosol)

68. 3-methylbutanoyl-ACPmalonyl-[acyl-carrier-protein] C-acyltransferase (decarboxylating) (3OAS3M4)
   3-methylbutanoyl-ACP,isovaleryl-ACP + H+ + Malonyl-[acyl-carrier protein] → 5-methyl-3-oxo-hexanoyl-ACP + acyl carrier protein + CO2  (cytosol)

69. 5-methyl-3-oxo-hexanoyl-ACPNADP+ oxidoreductase (3OAR5M6)
   5-methyl-3-oxo-hexanoyl-ACP + H+ + NADPH ⇌ 5-methyl-3-hydroxy-hexanoyl-ACP + NADP+  (cytosol)

70. 5-methyl-3-hydroxy-hexanoyl-ACP hydro-lyase (3HAD5M6)
   5-methyl-3-hydroxy-hexanoyl-ACP → 5-methyl-trans-hex-2-enoyl-ACP + H2O  (cytosol)

71. 5mthex2eACP[c][e]:nad[c]P+ oxidoreductase (A-specific) (EAR5M6)
   5-methyl-trans-hex-2-enoyl-ACP + H+ + NADPH → 5-methyl-hexanoyl-ACP + NADP+  (cytosol)

72. 5-methyl-hexanoyl-ACPmalonyl-[acyl-carrier-protein] C-acyltransferase (decarboxylating) (3OAS5M6)
   5-methyl-hexanoyl-ACP + H+ + Malonyl-[acyl-carrier protein] → 7-methyl-3-oxo-octanoyl-ACP + acyl carrier protein + CO2  (cytosol)

73. 7-methyl-3-oxo-octanoyl-ACPNADP+ oxidoreductase (3OAR7M8)
   7-methyl-3-oxo-octanoyl-ACP + H+ + NADPH ⇌ 7-methyl-3-hydroxy-octanoyl-ACP + NADP+  (cytosol)

74. 7-methyl-3-hydroxy-octanoyl-ACP hydro-lyase (3HAD7M8)
   7-methyl-3-hydroxy-octanoyl-ACP → 7-methyl-trans-oct-2-enoyl-ACP + H2O  (cytosol)

75. 7mtoct2eACP[c][e]:nad[c]P+ oxidoreductase (A-specific) (EAR7M8)
   7-methyl-trans-oct-2-enoyl-ACP + H+ + NADPH → 7-methyl-octanoyl-ACP + NADP+  (cytosol)

76. 7-methyl-octanoyl-ACPmalonyl-[acyl-carrier-protein] C-acyltransferase (decarboxylating) (3OAS7M8)
   7-methyl-octanoyl-ACP + H+ + Malonyl-[acyl-carrier protein] → 9-methyl-3-oxo-decanoyl-ACP + acyl carrier protein + CO2  (cytosol)

77. 9-methyl-3-oxo-decanoyl-ACPNADP+ oxidoreductase (3OAR9M10)
   9-methyl-3-oxo-decanoyl-ACP + H+ + NADPH ⇌ 9-methyl-3-hydroxy-decanoyl-ACP + NADP+  (cytosol)

78. 9-methyl-3-hydroxy-decanoyl-ACP hydro-lyase (3HAD9M10)
   9-methyl-3-hydroxy-decanoyl-ACP → 9-methyl-trans-dec-2-enoyl-ACP + H2O  (cytosol)

79. 9-methyl-trans-dec-2-enoyl-ACPNAD+ oxidoreductase (A-specific) (EAR9M10x)
   9-methyl-trans-dec-2-enoyl-ACP + H+ + NADH → 9-methyl-decanoyl-ACP + NAD+  (cytosol)

80. 9-methyl-decanoyl-ACPmalonyl-[acyl-carrier-protein] C-acyltransferase (decarboxylating) (3OAS9M10)
   9-methyl-decanoyl-ACP + H+ + Malonyl-[acyl-carrier protein] → 11-methyl-3-oxo-dodecanoyl-ACP + acyl carrier protein + CO2  (cytosol)

81. 11-methyl-3-oxo-dodecanoyl-ACPNADP+ oxidoreductase (3OAR11M12)
   11-methyl-3-oxo-dodecanoyl-ACP + H+ + NADPH ⇌ 11-methyl-3-hydroxy-dodecanoyl-ACP + NADP+  (cytosol)

82. 11-methyl-3-hydroxy-dodecanoyl-ACP hydro-lyase (3HAD11M12)
   11-methyl-3-hydroxy-dodecanoyl-ACP → 11-methyl-trans-dodec-2-enoyl-ACP + H2O  (cytosol)

83. 11mtddec2eACP[c][e]:nad[c]P+ oxidoreductase (A-specific) (EAR11M12)
   11-methyl-trans-dodec-2-enoyl-ACP + H+ + NADPH → 11-methyl-dodecanoyl-ACP + NADP+  (cytosol)

84. 11-methyl-trans-dodec-2-enoyl-ACPNAD+ oxidoreductase (A-specific) (EAR11M12x)
   11-methyl-trans-dodec-2-enoyl-ACP + H+ + NADH → 11-methyl-dodecanoyl-ACP + NAD+  (cytosol)

85. 7-methyl-trans-oct-2-enoyl-ACPNAD+ oxidoreductase (A-specific) (EAR7M8x)
   7-methyl-trans-oct-2-enoyl-ACP + H+ + NADH → 7-methyl-octanoyl-ACP + NAD+  (cytosol)

86. 4-methyl-3-oxo-hexanoyl-ACPmalonyl-[acyl-carrier-protein] C-acyltransferase (decarboxylating) (3OAS4M3O6)
   2-methylbutanoyl-ACP,2-methylbutyryl-ACP + H+ + Malonyl-[acyl-carrier protein] → 4-methyl-3-oxo-hexanoyl-ACP + acyl carrier protein + CO2  (cytosol)

87. 4-methyl-3-oxo-hexanoyl-ACPNADP+ oxidoreductase (3OAR4M6)
   4-methyl-3-oxo-hexanoyl-ACP + H+ + NADPH ⇌ 4-methyl-3-hydroxy-hexanoyl-ACP + NADP+  (cytosol)

88. 4-methyl-3-hydroxy-hexanoyl-ACP hydro-lyase (3HAD4M6)
   4-methyl-3-hydroxy-hexanoyl-ACP → 4-methyl-trans-hex-2-enoyl-ACP + H2O  (cytosol)

89. 4mthex2eACP[c][e]:nad[c]P+ oxidoreductase (A-specific) (EAR4M6)
   4-methyl-trans-hex-2-enoyl-ACP + H+ + NADPH → 4-methyl-hexanoyl-ACP + NADP+  (cytosol)

90. 4-methyl-hexanoyl-ACPmalonyl-[acyl-carrier-protein] C-acyltransferase (decarboxylating) (3OAS4M6)
   4-methyl-hexanoyl-ACP + H+ + Malonyl-[acyl-carrier protein] → 6-methyl-3-oxo-octanoyl-ACP + acyl carrier protein + CO2  (cytosol)

91. 6-methyl-3-oxo-octanoyl-ACPNADP+ oxidoreductase (3OAR6M8)
   6-methyl-3-oxo-octanoyl-ACP + H+ + NADPH ⇌ 6-methyl-3-hydroxy-octanoyl-ACP + NADP+  (cytosol)

92. 6-methyl-3-hydroxy-octanoyl-ACP hydro-lyase (3HAD6M8)
   6-methyl-3-hydroxy-octanoyl-ACP → 6-methyl-trans-oct-2-enoyl-ACP + H2O  (cytosol)

93. 6-methyl-trans-oct-2-enoyl-ACPNAD+ oxidoreductase (A-specific) (EAR6M8x)
   6-methyl-trans-oct-2-enoyl-ACP + H+ + NADH → 6-methyl-octanoyl-ACP + NAD+  (cytosol)

94. 6-methyl-octanoyl-ACPmalonyl-[acyl-carrier-protein] C-acyltransferase (decarboxylating) (3OAS6M8)
   6-methyl-octanoyl-ACP + H+ + Malonyl-[acyl-carrier protein] → 8-methyl-3-oxo-decanoyl-ACP + acyl carrier protein + CO2  (cytosol)

95. 8-methyl-3-oxo-decanoyl-ACPNADP+ oxidoreductase (3OAR8M10)
   8-methyl-3-oxo-decanoyl-ACP + H+ + NADPH ⇌ 8-methyl-3-hydroxy-decanoyl-ACP + NADP+  (cytosol)

96. 8-methyl-3-hydroxy-decanoyl-ACP hydro-lyase (3HAD8M10)
   8-methyl-3-hydroxy-decanoyl-ACP → 8-methyl-trans-dec-2-enoyl-ACP + H2O  (cytosol)

97. 8-methyl-trans-dec-2-enoyl-ACPNAD+ oxidoreductase (A-specific) (EAR8M10x)
   8-methyl-trans-dec-2-enoyl-ACP + H+ + NADH → 8-methyl-decanoyl-ACP + NAD+  (cytosol)

98. 8-methyl-decanoyl-ACPmalonyl-[acyl-carrier-protein] C-acyltransferase (decarboxylating) (3OAS8M10)
   8-methyl-decanoyl-ACP + H+ + Malonyl-[acyl-carrier protein] → 10-methyl-3-oxo-dodecanoyl-ACP + acyl carrier protein + CO2  (cytosol)

99. 10-methyl-3-oxo-dodecanoyl-ACPNADP+ oxidoreductase (3OAR10M12)
   10-methyl-3-oxo-dodecanoyl-ACP + H+ + NADPH ⇌ 10-methyl-3-hydroxy-dodecanoyl-ACP + NADP+  (cytosol)

100. 10-methyl-3-hydroxy-dodecanoyl-ACP hydro-lyase (3HAD10M12)
   10-methyl-3-hydroxy-dodecanoyl-ACP → 10-methyl-trans-dodec-2-enoyl-ACP + H2O  (cytosol)

101. 10mtddec2eACP[c][e]:nad[c]P+ oxidoreductase (A-specific) (EAR10M12)
   10-methyl-trans-dodec-2-enoyl-ACP + H+ + NADPH → 10-methyl-dodecanoyl-ACP + NADP+  (cytosol)

102. beta-ketoacyl-ACP synthase (KAS14), EC 2.3.1.-, 2.3.1.179, 2.3.1.180
   Acetyl-ACP + H+ + Malonyl-[acyl-carrier protein] → acyl carrier protein + Acetoacetyl-ACP + CO2  (cytosol)